Model Exported from COBRA Toolbox (emilpaulitz/PCM): MetaCyc:GDP-alpha-D-glucose biosynthesis
Organism: an organism or community that the file does not name
3 reactions and 7 genes.

1. ATP:D-glucose 6-phosphotransferase (R00299), EC 2.7.1.1, 2.7.1.2
   Adenosine 5-triphosphate + Glucose + H+, proton => Adenosine 5-diphosphate + D-Glucose 6-phosphate  (chloroplast)
   Genes: LOC113357138

2. alpha-D-glucose 1,6-phosphomutase (R08639), EC 5.4.2.2
   2 H+, proton + Glucose 1-phosphate <=> D-Glucose 6-phosphate  (chloroplast)
   Genes: LOC113275010 or LOC113304587 or lcl_NC_039361.1_prot_XP_026380222.1_1045 or lcl_NC_039365.1_prot_XP_026409513.1_1039

3. Phosphoglucomutase (PGM_h), EC 5.4.2.2
   beta-D-glucose 6-phosphate <=> Glucose 1-phosphate  (chloroplast)
   Genes: LOC113275010 or LOC113304587 or lcl_NC_039361.1_prot_XP_026380222.1_1045 or lcl_NC_039361.1_prot_XP_026380897.1_2074 or lcl_NC_039362.1_prot_XP_026386751.1_2107 or lcl_NC_039365.1_prot_XP_026409513.1_1039